Novobiocin biosynthesis in an unnamed organism
Subsystem of iPC815 (BioModels BIOMD0000001082), a genome-scale metabolic model of an unnamed organism. It holds 2 reactions and 3 genes.
The model assigns no subsystems; reactions are grouped by the KEGG pathway of their KEGG reaction, so a group may be only a fragment of its pathway.

1. Prephenate dehydrogenase, EC 1.3.1.12
   NAD+ + Prephenate => 3-(4-Hydroxyphenyl)pyruvate + CO2 + NADH  (cytosol)
   Genes: tyrA

2. Tyrosine transaminase, EC 2.6.1.57, 2.6.1.5, 2.6.1.9, 2.6.1.1
   2-Oxoglutarate + L-Tyrosine <=> 3-(4-Hydroxyphenyl)pyruvate + L-Glutamate  (cytosol)
   Genes: tyrB or aspC

Genes: tyrA, tyrB, aspC